Dietary fiber binding in an organism or community that the file does not name
Subsystem of Swainston2016 - Reconstruction of human metabolic network (Recon 2.2) (WalhoutLab/eFPA), a genome-scale metabolic model of an organism or community that the file does not name. It holds 12 reactions.

1. binding of betaglucans with glycocholate in the intestinal lumen, reducing serum cholsterol levels. (BGLUGCHe)
   beta-glucans + glycocholate → beta glucan-glycocholate complex  (extracellular space)
   Evidence: PMID 18302966
   Note: NOTES: oxidized beta glucan forms binds the bile acids more effectively. beta glucan binds bile acids and leads to enhanced excretion, there by the 7-alpha hydroxylase pathway is activated laeding to increased cholesterol catabolism for synthesis of more bile acids (regulates cholesterol metabolism). however the decreased serum cholesterol levels are brought about by many other cumulative effects (water unstirred action of dieatary fibres, glycemic role etc) (PMID: 18302966, Gunness P, Gidley MJ. (2010). Food & Function 1: 149-55).

2. binding of betaglucans with taurocholate in the intestinal lumen, reducing serum cholsterol levels. (BGLUTCHLe)
   beta-glucans + taurocholate → beta glucan-taurocholic acid complex  (extracellular space)
   Evidence: PMID 18302966
   Note: NOTES: oxidized beta glucan forms binds the bile acids more effectively. beta glucan binds bile acids and leads to enhanced excretion, there by the 7-alpha hydroxylase pathway is activated laeding to increased cholesterol catabolism for synthesis of more bile acids (regulates cholesterol metabolism). however the decreased serum cholesterol levels are brought about by many other cumulative effects (water unstirred action of dieatary fibres, glycemic role etc) (PMID: 18302966, Gunness P, Gidley MJ. (2010). Food & Function 1: 149-55).

3. binding of betaglucans with taurodeoxycholate in the intestinal lumen, reducing serum cholsterol levels. (BGLUTDECHOe)
   beta-glucans + taurodeoxycholate → beta glucan-taurodeoxycholic acid complex  (extracellular space)
   Evidence: PMID 18302966
   Note: NOTES: oxidized beta glucan forms binds the bile acids more effectively. beta glucan binds bile acids and leads to enhanced excretion, there by the 7-alpha hydroxylase pathway is activated laeding to increased cholesterol catabolism for synthesis of more bile acids (regulates cholesterol metabolism). however the decreased serum cholesterol levels are brought about by many other cumulative effects (water unstirred action of dieatary fibres, glycemic role etc) (PMID: 18302966, Gunness P, Gidley MJ. (2010). Food & Function 1: 149-55).

4. binding of guar gums with deoxyxholic acid in the intestinal lumen, reducing serum cholsterol levels. (GUMDCHAe)
   deoxycholate + gums → guar gum-deoxyxholic acid complex  (extracellular space)
   Evidence: PMID 18302966
   Note: NOTES: guar gum binds bile acids and leads to enhanced excretion, there by the 7-alpha hydroxylase pathway is activated laeding to increased cholesterol catabolism for synthesis of more bile acids (regulates cholesterol metabolism). however the decreased serum cholesterol levels are brought about by many other cumulative effects (water unstirred action of dieatary fibres, glycemic role etc) (PMID: 18302966, Gunness P, Gidley MJ. (2010). Food & Function 1: 149-55).

5. Binding of guar gums with glycocholate in the intestinal lumen, reducing serum cholsterol levels. (GUMGCHLe)
   glycocholate + gums → guar gum-glycocholate complex  (extracellular space)
   Evidence: PMID 18302966
   Note: NOTES: guar gum binds bile acids and leads to enhanced excretion, there by the 7-alpha hydroxylase pathway is activated laeding to increased cholesterol catabolism for synthesis of more bile acids (regulates cholesterol metabolism). however the decreased serum cholesterol levels are brought about by many other cumulative effects (water unstirred action of dieatary fibres, glycemic role etc) (PMID: 18302966, Gunness P, Gidley MJ. (2010). Food & Function 1: 149-55).

6. Binding of guar gums with taurocholate in the intestinal lumen, reducing serum cholsterol levels. (GUMTCHOLe)
   gums + taurocholate → guar gum-taurocholic acid complex  (extracellular space)
   Evidence: PMID 18302966
   Note: NOTES: guar gum binds bile acids and leads to enhanced excretion, there by the 7-alpha hydroxylase pathway is activated laeding to increased cholesterol catabolism for synthesis of more bile acids (regulates cholesterol metabolism). however the decreased serum cholesterol levels are brought about by many other cumulative effects (water unstirred action of dieatary fibres, glycemic role etc) (PMID: 18302966, Gunness P, Gidley MJ. (2010). Food & Function 1: 149-55).

7. binding of pectins with deoxycholic acid in the intestinal lumen, reducing serum cholsterol levels. (PECDCHe)
   deoxycholate + proton + pectins → pectin-deoxycholic acid complex  (extracellular space)
   Evidence: PMID 18302966
   Note: NOTES: pectin binds bile acids and leads to enhanced excretion, there by the 7-alpha hydroxylase pathway is activated laeding to increased cholesterol catabolism for synthesis of more bile acids (regulates cholesterol metabolism). however the decreased serum cholesterol levels are brought about by many other cumulative effects (water unstirred action of dieatary fibres, glycemic role etc) (PMID: 18302966, Gunness P, Gidley MJ. (2010). Food & Function 1: 149-55). pectin also binds more effeciently cholic acid.  one proton added to reactants for elemental balancing.

8. binding of pectins with glycocholate in the intestinal lumen, reducing serum cholsterol levels. (PECGCHLe)
   glycocholate + proton + pectins → pectin-glycocholate complex  (extracellular space)
   Evidence: PMID 18302966
   Note: NOTES: pectin binds bile acids and leads to enhanced excretion, there by the 7-alpha hydroxylase pathway is activated laeding to increased cholesterol catabolism for synthesis of more bile acids (regulates cholesterol metabolism). however the decreased serum cholesterol levels are brought about by many other cumulative effects (water unstirred action of dieatary fibres, glycemic role etc) (PMID: 18302966, Gunness P, Gidley MJ. (2010). Food & Function 1: 149-55). pectin also binds more effeciently cholic acid. one proton added to reactants for elemental balancing.

9. Binding of pectins with taurocholate in the intestinal lumen, reducing serum cholsterol levels. (PECTCHLe)
   proton + pectins + taurocholate → pectin-taurocholic acid complex  (extracellular space)
   Evidence: PMID 18302966
   Note: NOTES: pectin binds bile acids and leads to enhanced excretion, there by the 7-alpha hydroxylase pathway is activated laeding to increased cholesterol catabolism for synthesis of more bile acids (regulates cholesterol metabolism). however the decreased serum cholesterol levels are brought about by many other cumulative effects (water unstirred action of dieatary fibres, glycemic role etc) (PMID: 18302966, Gunness P, Gidley MJ. (2010). Food & Function 1: 149-55). pectin also binds more effeciently cholic acid. one proton added to reactants for elemental balancing.

10. binding of psyllium with glycocholate in the intestinal lumen, reducing serum cholsterol levels. (PSYGCHe)
   glycocholate + psyllium → psillium-glycocholic acid complex  (extracellular space)
   Evidence: PMID 18302966
   Note: NOTES: psyllium consists of two parts- arabinoxylan, which is a hemi-cellulose and beta-sitosterol. Psyllium binds bile acids and leads to enhanced excretion, there by the 7-alpha hydroxylase pathway is activated laeding to increased cholesterol catabolism for synthesis of more bile acids (regulates cholesterol metabolism). however the decreased serum cholesterol levels are brought about by many other cumulative effects (water unstirred action of dieatary fibres, glycemic role etc) (PMID: 18302966, Gunness P, Gidley MJ. (2010). Food & Function 1: 149-55).

11. binding of psyllium with taurocholate in the intestinal lumen, reducing serum cholsterol levels. (PSYTCHe)
   psyllium + taurocholate → psyllium-taurocholic acid complex  (extracellular space)
   Evidence: PMID 18302966
   Note: NOTES: psyllium consists of two parts- arabinoxylan, which is a hemi-cellulose and beta-sitosterol. Psyllium binds bile acids and leads to enhanced excretion, there by the 7-alpha hydroxylase pathway is activated laeding to increased cholesterol catabolism for synthesis of more bile acids (regulates cholesterol metabolism). however the decreased serum cholesterol levels are brought about by many other cumulative effects (water unstirred action of dieatary fibres, glycemic role etc) (PMID: 18302966, Gunness P, Gidley MJ. (2010). Food & Function 1: 149-55).

12. binding of psyllium with taurodeoxycholate in the intestinal lumen, reducing serum cholsterol levels. (PSYTDECHe)
   psyllium + taurodeoxycholate → psyllium-taurodeoxycholic acid complex  (extracellular space)
   Evidence: PMID 18302966
   Note: NOTES: psyllium consists of two parts- arabinoxylan, which is a hemi-cellulose and beta-sitosterol. Psyllium binds bile acids and leads to enhanced excretion, there by the 7-alpha hydroxylase pathway is activated laeding to increased cholesterol catabolism for synthesis of more bile acids (regulates cholesterol metabolism). however the decreased serum cholesterol levels are brought about by many other cumulative effects (water unstirred action of dieatary fibres, glycemic role etc) (PMID: 18302966, Gunness P, Gidley MJ. (2010). Food & Function 1: 149-55). Deoxycholic acid is a secondary bi